Cysteine and methionine metabolism in Lactobacillus helveticus (strain DPC 4571)
Subsystem of Path2Models BMID000000140544, a genome-scale metabolic model of Lactobacillus helveticus (strain DPC 4571). It holds 27 reactions and 33 genes.
The model assigns no subsystems; reactions are grouped by the KEGG pathway of their KEGG reaction, so a group may be only a fragment of its pathway. Arrows are two-way because the pipeline did not curate directions.

1. ATP:L-aspartate 4-phosphotransferase, EC 2.7.2.4
   ATP + L-aspartate(1-) ⇌ 4-phosphonato-L-aspartic acid(2-) + ADP  (intracellular)
   Genes: lhv_0904 or MetaCyc_GJEN_843_MONOMER

2. L-Aspartate-4-semialdehyde:NADP+ oxidoreductase (phosphorylating), EC 1.2.1.11
   H(+) + 4-phosphonato-L-aspartic acid(2-) + NADPH ⇌ L-aspartate 4-semialdehyde + NADP(+) + phosphate  (intracellular)
   Genes: lhv_0911 or MetaCyc_GJEN_850_MONOMER

3. L-homoserine:NADP+ oxidoreductase, EC 1.1.1.3
   H(+) + L-aspartate 4-semialdehyde + NADPH ⇌ L-homoserine zwitterion + NADP(+)  (intracellular)
   Genes: MetaCyc_GJEN_843_MONOMER

4. Succinyl-CoA:L-homoserine O-succinyltransferase, EC 2.3.1.46
   CoA + O-succinyl-L-homoserinate(1-) ⇌ L-homoserine zwitterion + succinyl-CoA(5-)  (intracellular)
   Genes: lhv_1326

5. Methylthioadenosine methylthioribohydrolase, EC 3.2.2.16, 3.2.2.9
   adenine + 5-S-methyl-5-thio-alpha-D-ribofuranose ⇌ 5'-S-methyl-5'-thioadenosine + H2O  (intracellular)
   Genes: lhv_0866

6. L-cystathionine L-homocysteine-lyase (deaminating; pyruvate-forming), EC 4.4.1.8
   H2O + L-cystathionine dizwitterion ⇌ homocysteine zwitterion + NH4(+) + pyruvate  (intracellular)
   Genes: lhv_0788 or lhv_1904 or MetaCyc_GJEN_1674_MONOMER

7. 5-Methyltetrahydropteroyltri-L-glutamate:L-homocysteine S-methyltransferase, EC 2.1.1.14
   homocysteine zwitterion + 5-methyltetrahydropteroyltri-L-glutamate(4-) ⇌ tetrahydropteroyltri-L-glutamate(4-) + L-methionine zwitterion  (intracellular)
   Genes: lhv_1914 or lhv_1172 or MetaCyc_GJEN_1067_MONOMER or MetaCyc_GJEN_1683_MONOMER

8. R07396, EC 2.6.1.2, 2.6.1.42, 2.6.1.5, 2.6.1.57, 2.6.1.6, 2.6.1.73
   4-methylthio-2-oxobutanoate + L-glutamate ⇌ 2-oxoglutarate + L-methionine zwitterion  (intracellular)
   Genes: lhv_0567

9. L-cysteate:2-oxoglutarate aminotransferase, EC 2.6.1.1
   2-oxoglutarate + L-cysteate(1-) ⇌ 3-sulfonatopyruvate(2-) + L-glutamate  (intracellular)
   Genes: MetaCyc_GJEN_849_MONOMER

10. ATP:L-methionine S-adenosyltransferase, EC 2.5.1.6
   H2O + ATP + L-methionine zwitterion ⇌ diphosphate(3-) + S-adenosyl-L-methionine + phosphate  (intracellular)
   Genes: lhv_1731 or MetaCyc_GJEN_1517_MONOMER

11. S-Adenosyl-L-methionine:L-homocysteine S-methyltransferase, EC 2.1.1.-, 2.1.1.10
   H(+) + S-adenosyl-L-homocysteine + L-methionine zwitterion ⇌ homocysteine zwitterion + S-adenosyl-L-methionine  (intracellular)
   Genes: lhv_1172 or lhv_1914 or MetaCyc_GJEN_1067_MONOMER

12. S-Adenosyl-L-methionine:DNA (cytosine-5-)-methyltransferase, EC 2.1.1.37
   H(+) + a DNA 5-methylcytosine + S-adenosyl-L-homocysteine ⇌ DNA-Cytosines + S-adenosyl-L-methionine  (intracellular)
   Genes: MetaCyc_GJEN_24_MONOMER or MetaCyc_GJEN_1137_MONOMER

13. S-(5-deoxy-D-ribos-5-yl)-L-homocysteine homocysteine-lyase [(4S)-4,5-dihydroxypentan-2,3-dione-forming], EC 4.4.1.21
   homocysteine zwitterion + (S)-4,5-dihydroxypentane-2,3-dione ⇌ S-(5-deoxy-D-ribos-5-yl)-L-homocysteine zwitterion  (intracellular)
   Genes: lhv_1913 or MetaCyc_GJEN_1682_MONOMER

14. S-Adenosyl-L-homocysteine homocysteinylribohydrolase, EC 3.2.2.9
   adenine + S-(5-deoxy-D-ribos-5-yl)-L-homocysteine zwitterion ⇌ S-adenosyl-L-homocysteine + H2O  (intracellular)
   Genes: lhv_0866 or MetaCyc_GJEN_811_MONOMER

15. 5-Methyltetrahydrofolate:L-homocysteine S-methyltransferase, EC 2.1.1.13, 2.1.1.14
   L-methionine zwitterion + (6S)-5,6,7,8-tetrahydrofolate ⇌ homocysteine zwitterion + 5-methyltetrahydrofolate(2-)  (intracellular)
   Genes: lhv_1172 or lhv_1914

16. Trimethylaminoacetate:L-homosysteine S-methyltransferase, EC 2.1.1.5
   homocysteine zwitterion + betaine ⇌ N,N-dimethylglycine zwitterion + L-methionine zwitterion  (intracellular)
   Genes: lhv_1172 or lhv_1914

17. L-Methionine:oxygen oxidoreductase (deaminating), EC 1.4.3.2
   H2O + dioxygen + L-methionine zwitterion ⇌ NH4(+) + hydrogen peroxide + 4-methylthio-2-oxobutanoate  (intracellular)
   Genes: lhv_0567

18. L-Cystine L-Cysteine-lyase (deaminating), EC 4.4.1.1, 4.4.1.8
   H2O + L-cystine zwitterion ⇌ NH4(+) + pyruvate + 3-disulfanyl-L-alanine zwitterion  (intracellular)
   Genes: lhv_0788 or lhv_1904

19. L-Cysteine hydrogen-sulfide-lyase (deaminating; pyruvate-forming), EC 4.1.99.1, 4.4.1.1, 4.4.1.8
   H2O + L-cysteine zwitterion ⇌ H(+) + NH4(+) + pyruvate + hydrogen sulfide  (intracellular)
   Genes: lhv_0788 or lhv_1904

20. O3-acetyl-L-serine:hydrogen-sulfide 2-amino-2-carboxyethyltransferase, EC 2.5.1.47, 2.5.1.49, 2.5.1.65, 4.2.99.8
   acetate + L-cysteine zwitterion ⇌ O-acetyl-L-serine zwitterion + hydrogen sulfide  (intracellular)
   Genes: lhv_1327 or lhv_1905 or MetaCyc_GJEN_1198_MONOMER or MetaCyc_GJEN_1675_MONOMER

21. acetyl-CoA:L-serine O-acetyltransferase, EC 2.3.1.30
   CoA + O-acetyl-L-serine zwitterion ⇌ acetyl-CoA(4-) + L-serine  (intracellular)
   Genes: lhv_1903 or MetaCyc_GJEN_1673_MONOMER

22. L-Serine hydro-lyase, EC 4.3.1.17
   2-aminoacrylic acid + H2O ⇌ L-serine  (intracellular)
   Genes: lhv_1460 or lhv_1461

23. L-serine hydro-lyase (adding homocysteine; L-cystathionine-forming), EC 4.2.1.22
   H2O + L-cystathionine dizwitterion ⇌ homocysteine zwitterion + L-serine  (intracellular)
   Genes: MetaCyc_GJEN_1198_MONOMER or MetaCyc_GJEN_1675_MONOMER

24. O3-Acetyl-L-serine acetate-lyase (adding hydrogen sulfide), EC 2.5.1.47, 2.5.1.48
   H(+) + S-sulfo-L-cysteine + acetate ⇌ trioxidosulfanidosulfate(1-) + O-acetyl-L-serine zwitterion  (intracellular)
   Genes: MetaCyc_GJEN_1198_MONOMER or MetaCyc_GJEN_1675_MONOMER

25. L-cystathionine cysteine-lyase (deaminating; 2-oxobutanoate-forming), EC 4.4.1.1
   H2O + L-cystathionine dizwitterion ⇌ NH4(+) + 2-oxobutanoate + L-cysteine zwitterion  (intracellular)
   Genes: MetaCyc_GJEN_1198_MONOMER

26. O-Succinyl-L-homoserine succinate-lyase (adding cysteine), EC 2.5.1.48, 4.2.99.9
   H(+) + succinate(2-) + L-cystathionine dizwitterion ⇌ L-cysteine zwitterion + O-succinyl-L-homoserinate(1-)  (intracellular)
   Genes: MetaCyc_GJEN_1674_MONOMER

27. 3-Mercaptolactate:NAD+ oxidoreductase, EC 1.1.1.27
   H(+) + NADH(2-) + 3-mercaptopyruvate ⇌ NAD(+) + 3-Mercaptolactate  (intracellular)
   Genes: lhv_0289 or lhv_0978 or lhv_1578

Genes: lhv_0904, MetaCyc_GJEN_843_MONOMER, lhv_0911, MetaCyc_GJEN_850_MONOMER, lhv_0567, lhv_0866, lhv_0788, lhv_1904, MetaCyc_GJEN_1674_MONOMER, lhv_1914, lhv_1172, MetaCyc_GJEN_1067_MONOMER, MetaCyc_GJEN_1683_MONOMER, lhv_1731, MetaCyc_GJEN_1517_MONOMER, lhv_1913, MetaCyc_GJEN_1682_MONOMER, MetaCyc_GJEN_811_MONOMER, lhv_1327, lhv_1905, MetaCyc_GJEN_1198_MONOMER, MetaCyc_GJEN_1675_MONOMER, lhv_1903, MetaCyc_GJEN_1673_MONOMER, lhv_1460, lhv_1461, lhv_0289, lhv_0978, lhv_1578, lhv_1326, MetaCyc_GJEN_24_MONOMER, MetaCyc_GJEN_1137_MONOMER, MetaCyc_GJEN_849_MONOMER